Taurine and hypotaurine metabolism in Streptococcus dysgalactiae subsp. equisimilis AC-2713
Subsystem of Path2Models BMID000000142589, a genome-scale metabolic model of Streptococcus dysgalactiae subsp. equisimilis AC-2713. It holds 4 reactions and 4 genes.
The model assigns no subsystems; reactions are grouped by the KEGG pathway of their KEGG reaction, so a group may be only a fragment of its pathway. Arrows are two-way because the pipeline did not curate directions.

1. acetyl-CoA:phosphate acetyltransferase (MNXR4502_i), EC 2.3.1.8
   CoA + acetyl phosphate(2-) <=> acetyl-CoA(4-) + phosphate  (intracellular)
   Genes: SDSE_0925
   KEGG R00230

2. ATP:acetate phosphotransferase (MNXR390_i), EC 2.7.2.1, 2.7.2.15
   acetyl phosphate(2-) + ADP <=> acetate + ATP  (intracellular)
   Genes: SDSE_0143
   KEGG R00315

3. L-glutamate:NAD+ oxidoreductase (deaminating) (MNXR32818_i), EC 1.4.1.2, 1.4.1.3, 1.4.1.4
   H2O + NAD(+) + L-glutamate <=> H(+) + NADH(2-) + NH4(+) + 2-oxoglutarate  (intracellular)
   Genes: SDSE_0863
   KEGG R00243

4. L-Alanine:NAD+ oxidoreductase (deaminating) (MNXR621_i), EC 1.4.1.1
   H2O + L-alanine zwitterion + NAD(+) <=> H(+) + NADH(2-) + NH4(+) + pyruvate  (intracellular)
   Genes: SDSE_1930
   KEGG R00396

Genes: SDSE_0925, SDSE_0143, SDSE_0863, SDSE_1930